Pyruvate metabolism in Clostridiaceae nov ERR2230154
Subsystem of AGORA2 Clostridiaceae nov ERR2230154, a genome-scale metabolic model of Clostridiaceae nov ERR2230154, version 2.01. It holds 17 reactions and 25 genes.

1. aldehyde dehydrogenase (aminoacetaldehyde, nad[c]) (AACGLYDH), EC 1.2.1.3
   Aminoacetaldehyde + H2O + NAD+ ⇌ Glycine + 2 H+ + NADH  (cytosol)
   Genes: ERR2230154.contigs.RAST.CDS.1538

2. acetaldehyde dehydrogenase (acetylating) (ACALD), EC 1.2.1.10
   Acetaldehyde + CoA + NAD+ ⇌ Acetyl-CoA + H+ + NADH  (cytosol)
   Genes: ERR2230154.contigs.RAST.CDS.1075 or ERR2230154.contigs.RAST.CDS.3030 or ERR2230154.contigs.RAST.CDS.3019

3. Acetyl-CoA:carbon-dioxide ligase (ADP-forming) (ACCOACL), EC 6.4.1.2
   Acetyl-CoA + Carboxybiotin-carboxyl-carrier protein → Holocarboxylase (biotin covalent bound to Lys residue of apoC) + Malonyl-CoA  (cytosol)
   Genes: ERR2230154.contigs.RAST.CDS.1300 and ERR2230154.contigs.RAST.CDS.1299

4. Pyruvate-flavodoxin oxidoreductase (EC 1.2.7.-) (POR4), EC 1.2.7.1
   Acetyl-CoA + CO2 + Reduced ferredoxin ⇌ CoA + Oxidized ferredoxin + H+ + Pyruvate  (cytosol)
   Genes: ERR2230154.contigs.RAST.CDS.1448 or ERR2230154.contigs.RAST.CDS.3451

5. pyruvate formate lyase (PFL), EC 2.3.1.54
   CoA + Pyruvate → Acetyl-CoA + Formate  (cytosol)
   Genes: (ERR2230154.contigs.RAST.CDS.3029 or ERR2230154.contigs.RAST.CDS.2240 or ERR2230154.contigs.RAST.CDS.3198) or (ERR2230154.contigs.RAST.CDS.3028 or ERR2230154.contigs.RAST.CDS.2239)

6. phosphotransacetylase (PTAr), EC 2.3.1.8
   Acetyl-CoA + phosphate ⇌ Acetyl phosphate + CoA  (cytosol)
   Genes: ERR2230154.contigs.RAST.CDS.2061

7. acetate kinase (ACKr), EC 2.7.2.1
   Acetate + ATP ⇌ Acetyl phosphate + ADP  (cytosol)
   Genes: ERR2230154.contigs.RAST.CDS.1296 or ERR2230154.contigs.RAST.CDS.2062

8. acylphosphatase (2) (ACYP_2), EC 3.6.1.7
   Acetyl phosphate + H2O → Acetate + H+ + phosphate  (cytosol)
   Genes: ERR2230154.contigs.RAST.CDS.3308

9. alcohol dehydrogenase (glycerol) (ALCD19), EC 1.1.1.1
   D-Glyceraldehyde + H+ + NADH ⇌ Glycerol + NAD+  (cytosol)
   Genes: ERR2230154.contigs.RAST.CDS.1075

10. alcohol dehydrogenase (butanol) (ALCD4), EC 1.1.1.-
   butanol + NAD+ ⇌ Butanal + H+ + NADH  (cytosol)
   Genes: unknown gene and ERR2230154.contigs.RAST.CDS.2189

11. L-Lactate dehydrogenase, irreversible (L_LACD)
   2 Ferricytochrome c + L-lactate → 2 Ferrocytochrome C + 2 H+ + Pyruvate  (cytosol)
   Genes: ERR2230154.contigs.RAST.CDS.2230 or ERR2230154.contigs.RAST.CDS.2

12. L-Lactate dehydrogenase (ubiquinone) (L_LACD2), EC 1.1.2.3
   L-lactate + Ubiquinone-8 → Pyruvate + Ubiquinol-8  (cytosol)
   Genes: ERR2230154.contigs.RAST.CDS.2 or ERR2230154.contigs.RAST.CDS.2230

13. L-Lactate dehydrogenase (menaquinone) (L_LACD3), EC 1.1.2.3
   L-lactate + Menaquinone 8 → Menaquinol 8 + Pyruvate  (cytosol)
   Genes: ERR2230154.contigs.RAST.CDS.2230 or ERR2230154.contigs.RAST.CDS.2

14. Malic Enzyme (NADP) (ME2), EC 1.1.1.40
   L-malate + NADP+ → CO2 + NADPH + Pyruvate  (cytosol)
   Genes: ERR2230154.contigs.RAST.CDS.212 or ERR2230154.contigs.RAST.CDS.1707

15. Methylglyoxal Synthase (MGSA), EC 4.2.3.3
   Dihydroxyacetone phosphate → methylglyoxal + phosphate  (cytosol)
   Genes: ERR2230154.contigs.RAST.CDS.2615

16. Lactoylglutathione Lyase (LGTHL), EC 4.4.1.5
   Reduced glutathione + methylglyoxal → (R)-S-lactoylglutathionate(1-)  (cytosol)
   Genes: ERR2230154.contigs.RAST.CDS.1818

17. Hydroxyacylglutathione Hydrolase (GLYOX), EC 3.1.2.6
   H2O + (R)-S-lactoylglutathionate(1-) → Reduced glutathione + H+ + D-lactate  (cytosol)
   Genes: ERR2230154.contigs.RAST.CDS.3248